Pathway: Naphthalene degradation - Agrobacterium pusense IRBG74
KEGG pathway rir00626
Organism: Agrobacterium pusense IRBG74 (Prokaryotes > Bacteria > Alphaproteobacteria > Agrobacterium)
Derived from the reference map by orthology, which does not show that the pathway is active here.
Only part of this genome's gene assignments is listed here.
Class: Metabolism > Xenobiotics biodegradation and metabolism

Reactions
1-Hydroxymethylnaphthalene => 1-Naphthaldehyde. 1-Hydroxymethylnaphthalene + NAD+ <=> 1-Naphthaldehyde + NADH + H+ (R06917, EC 1.1.1.1). Catalysed by S-(hydroxymethyl)glutathione dehydrogenase / alcohol dehydrogenase: adhC (BN877_I1633); alcohol dehydrogenase, propanol-preferring: adhA (BN877_I0596).
(2-Naphthyl)methanol => 2-Naphthaldehyde. (2-Naphthyl)methanol + NAD+ <=> 2-Naphthaldehyde + NADH + H+ (R06927, EC 1.1.1.1). Catalysed by S-(hydroxymethyl)glutathione dehydrogenase / alcohol dehydrogenase: adhC; alcohol dehydrogenase, propanol-preferring: adhA.
